Starch and sucrose metabolism in an organism or community that the file does not name
Subsystem of ML_bin_13_pep (JianfengLiu1/Biohydrogen_GEMs_iMeta), a genome-scale metabolic model of an organism or community that the file does not name. It holds 5 reactions and 1 gene.
The model file names no subsystems; reactions are grouped by the subsystem or pathway that their identifiers have in BiGG, VMH, KEGG or MetaCyc, so a group may be only a fragment of its pathway.

- 4 ADPglucose => 4 ADP + Glycogen 4 units linear glucan + 4 H+ in the cytosol. Glycogen synthase  ADPGlc   4 units, no gene assigned.
- Glycogen 4 units linear glucan => Branching glycogen 4 units in the cytosol. 1 4 alpha glucan branching enzyme  glyg4n   bglyg4n, encoded by ML_bin_13_GM000749.
- Branching glycogen 4 units + 4 Phosphate => 4 D-Glucose 1-phosphate in the cytosol. Glycogen phosphorylase  4 units, no gene assigned.
- ATP + Maltose <=> ADP + H+ + Alpha-maltose 1-phosphate in the cytosol. RXN-12960, no gene assigned.
- 2 Alpha-maltose 1-phosphate => Glycogen 4 units linear glucan + 2 Phosphate in the cytosol. Maltosyltransferase  4 units specific, no gene assigned.